Path2Models BMID000000140450: Chlorocyclohexane and chlorobenzene degradation
Organism: Mycobacterium tuberculosis (strain KZN 1435 / MDR)
15 reactions and 9 genes.
The model assigns no subsystems; reactions are grouped by the KEGG pathway of their KEGG reaction, so a group may be only a fragment of its pathway. Arrows are two-way because the pipeline did not curate directions.

1. 4-carboxymethylenebut-2-en-4-olide lactonohydrolase, EC 3.1.1.45
   H2O + trans-dienelactone <-> H(+) + maleylacetate  (intracellular)
   Genes: TBMG_01210 or TBMG_01927

2. 4-Carboxymethylenebut-2-en-4-olide lactonohydrolase, EC 3.1.1.45
   H2O + 4-carboxylatomethylenebut-2-en-4-olide <-> H(+) + maleylacetate  (intracellular)
   Genes: TBMG_01210 or TBMG_01927

3. 4-carboxymethylenebut-2-en-4-olide lactonohydrolase, EC 3.1.1.45
   H2O + 2,5-dichloro-trans-dienelactone <-> H(+) + 2,5-dichloro-4-oxohex-2-enedioate(2-)  (intracellular)
   Genes: TBMG_01210 or TBMG_01927

4. beta-hexachlorocyclohexane halidohydrolase, EC 3.8.1.5
   H2O + beta-hexachlorocyclohexane <-> H(+) + Cl(-) + beta-2,3,4,5,6-Pentachlorocyclohexanol  (intracellular)
   Genes: TBMG_01394 or TBMG_01687 or TBMG_02161

5. beta-2,3,4,5,6-Pentachlorocyclohexanol halidohydrolase, EC 3.8.1.5
   H2O + beta-2,3,4,5,6-Pentachlorocyclohexanol <-> H(+) + Cl(-) + beta-2,3,5,6-Tetrachloro-1,4-cyclohexanediol  (intracellular)
   Genes: TBMG_01394 or TBMG_01687 or TBMG_02161

6. 1,3,4,6-tetrachloro-1,4-cyclohexadiene chlorohydrolase, EC 3.8.1.5
   H2O + (3R,6R)-1,3,4,6-tetrachlorocyclohexa-1,4-diene <-> H(+) + 2,4,5-trichlorocyclohexa-2,5-dien-1-ol + Cl(-)  (intracellular)
   Genes: TBMG_01394 or TBMG_01687 or TBMG_02161 or MetaCyc_GH8E_1445_MONOMER or MetaCyc_GH8E_1749_MONOMER or MetaCyc_GH8E_2238_MONOMER

7. R05370, EC 3.8.1.5
   H2O + 2,4,5-trichlorocyclohexa-2,5-dien-1-ol <-> H(+) + Cl(-) + 2,5-dichloro-2,5-cyclohexadiene-1,4-diol  (intracellular)
   Genes: TBMG_01394 or TBMG_01687 or TBMG_02161 or MetaCyc_GH8E_1445_MONOMER or MetaCyc_GH8E_1749_MONOMER or MetaCyc_GH8E_2238_MONOMER

8. R05446, EC 1.14.13.-
   H2O + Cl(-) + 5-chlorohydroxyquinol + 2 NAD(+) <-> H(+) + 2 NADH(2-) + 2,5-dichloro-p-quinol + dioxygen  (intracellular)
   Genes: TBMG_02125

9. benzene,NADH:oxygene 1,2-oxidoreductase, EC 1.14.12.3
   H(+) + NADH(2-) + benzene + dioxygen <-> cis-1,2-dihydrobenzene-1,2-diol + NAD(+)  (intracellular)
   Genes: TBMG_02125

10. R05483
   H(+) + 1,2,4-trichlorobenzene + Cl(-) <-> (3R,6R)-1,3,4,6-tetrachlorocyclohexa-1,4-diene  (intracellular)

11. R05484
   2 H(+) + Cl(-) + 2,5-dichlorophenol <-> 2,4,5-trichlorocyclohexa-2,5-dien-1-ol  (intracellular)

12. Chloroacetic acid halidohydrolase, EC 3.8.1.10, 3.8.1.2, 3.8.1.3, 3.8.1.9
   H(+) + glycolate + Cl(-) <-> chloroacetate + H2O  (intracellular)

13. R05511, EC 3.1.1.45
   H2O + cis-2-chloro-4-carboxylatomethylenebut-2-en-1,4-olide <-> H(+) + 2-chloromaleylacetate  (intracellular)
   Genes: TBMG_01210 or TBMG_01927

14. Protoanemonin lactonohydrolase, EC 3.1.1.45
   H2O + protoanemonin <-> H(+) + cis-Acetylacrylate  (intracellular)
   Genes: TBMG_01210 or TBMG_01927

15. 2,3,5-trichlorodienelactone lactonohydrolase, EC 3.1.1.45
   H2O + 2,3,5-Trichlorodienelactone <-> H(+) + 2,3,5-trichloromaleylacetic acid  (intracellular)
   Genes: TBMG_01210 or TBMG_01927

Genes: TBMG_01210, TBMG_01927, TBMG_01394, TBMG_01687, TBMG_02161, MetaCyc_GH8E_1445_MONOMER, MetaCyc_GH8E_1749_MONOMER, MetaCyc_GH8E_2238_MONOMER, TBMG_02125